Reactions with no subsystem in Lachnospiraceae bacterium UBA4631 (metagenomic species pangenome msp_2005) (part 1 of 2)
Subsystem of Gut microbiome atlas model msp_2005, a genome-scale metabolic model of Lachnospiraceae bacterium UBA4631 (metagenomic species pangenome msp_2005). It holds 297 reactions.

- Cyclobutadipyrimidine <-> 2 H+ + 2 Pyrimidine 5'-deoxynucleotide in the cytosol. Cyclobutadipyrimidine (in DNA) pyrimidine-lyase (EC 4.1.99.3), no gene assigned.
- Phosphate + PPi -> H2O + Triphosphate in the cytosol. Triphosphate phosphohydrolase (EC 3.6.1.25, 3.6.1.1), no gene assigned.
- ADP + H+ + Triphosphate -> ATP + PPi in the cytosol. ATP:polyphosphate phosphotransferase (EC 2.7.4.1), no gene assigned.
- AMP + H+ + Triphosphate <-> ADP + PPi in the cytosol. adenylate kinase (Inorganic triphosphate) (EC 2.7.4.3), no gene assigned.
- H2O + Adenosine 3-5-bisphosphate -> Phosphate + AMP + H+ in the cytosol. Adenosine 3',5'-bisphosphate 3'(2')-phosphohydrolase (EC 3.1.3.7), no gene assigned.
- NH3 + S-Inosyl-L-homocysteine -> H2O + S-Adenosyl-homocysteine + H+ in the cytosol. S-Adenosyl-L-homocysteine aminohydrolase (EC 3.5.4.28), no gene assigned.
- 2 S-Adenosyl-L-methionine + Cobalt-precorrin 6B <-> CO2 + 2 S-Adenosyl-homocysteine + H+ + Cobalt-precorrin 8 in the cytosol. precorrin-6Y C5,15-methyltransferase (decarboxylating) (EC 2.1.1.132), no gene assigned.
- 2 S-Adenosyl-L-methionine + UroporphyrinogenIII <-> 2 S-Adenosyl-homocysteine + 4 H+ + Sirohydrochlorin in the cytosol. uroporphyrinogen methyltransferase (EC 2.1.1.107), no gene assigned.
- Fe2+ + Sirohydrochlorin <-> 2 H+ + Siroheme in the cytosol. sirohydrochlorin ferrochelatase, no gene assigned.
- 54.613 H2O + 59.98 ATP + 0.001787 NAD + 4.5e-05 NADH + 0.000335 NADPH + 0.000112 NADP + 0.000168 CoA + 0.01128 NH3 + 0.000223 FAD + 0.000223 Pyridoxal phosphate + 0.000223 S-Adenosyl-L-methionine + 0.000279 Acetyl-CoA + 0.2557 L-Glutamate + 0.000223 Heme + 0.003008 Mn2+ + 0.5953 Glycine + 0.003008 Zn2+ + 0.4991 L-Alanine + 0.2091 GTP + 0.3334 L-Lysine + 0.2342 L-Aspartate + 0.000223 GSH + 0.00376 Sulfate + 0.2874 L-Arginine + 0.1298 CTP + 0.2557 L-Glutamine + 0.2097 L-Serine + 0.000223 TPP + 0.003008 Cu2+ + 0.1493 L-Methionine + 0.1401 UTP + 0.004512 Ca2+ + 0.05523 L-Tryptophan + 0.18 L-Phenylalanine + 0.134 L-Tyrosine + 3.1e-05 Malonyl-CoA + 9.8e-05 Succinyl-CoA + 0.08899 L-Cysteine + 0.000223 Tetrahydrofolate + 0.004512 Cl- + 0.4378 L-Leucine + 0.02481 dATP + 0.03327 Putrescine + 0.0921 L-Histidine + 0.000223 5-10-Methylenetetrahydrofolate + 0.2148 L-Proline + 0.2342 L-Asparagine + 0.003008 Co2+ + 0.4119 L-Valine + 0.2465 L-Threonine + 0.000223 10-Formyltetrahydrofolate + 0.000223 Chorismate + 0.000223 Riboflavin + 0.02561 dGTP + 0.007519 Mg + 0.006744 Spermidine + 0.2823 L-Isoleucine + 0.000223 5-Methyltetrahydrofolate + 0.02561 dCTP + 0.02481 TTP + 0.000223 Siroheme + 5.5e-05 Bactoprenyl diphosphate + 0.006767 Fe2+ + 0.006767 fe3 + 0.001345 two linked disacharide tripeptide murein units (uncrosslinked, middle of chain) + 0.000605 two disacharide linked murein units, tripeptide crosslinked tetrapeptide (A2pm->D-ala) (middle of chain) + 0.005381 two linked disacharide tetrapeptide murein units (uncrosslinked, middle of chain) + 0.005448 two disacharide linked murein units, tetrapeptide corsslinked tetrapeptide (A2pm->D-ala) (middle of chain) + 0.000673 three disacharide linked murein units (tetrapeptide crosslinked tetrapeptide (A2pm->D-ala) & tetrapeptide corsslinked tetrapeptide (A2pm->D-ala)) (middle of chain) -> 59.81 ADP + 58.8062 Phosphate + 0.7498 PPi + 59.81 H+ + Biomass in the cytosol. Biomass_Bacteria, no gene assigned.
- ATP + D-Fructose -> ADP + D-fructose-6-phosphate in the cytosol. ATP:D-fructose 6-phosphotransferase (EC 2.7.1.1, 2.7.1.4), no gene assigned.
- PPi + D-fructose-6-phosphate -> Phosphate + H+ + D-fructose-1,6-bisphosphate in the cytosol. Pyrophosphate:D-fructose-6-phosphate 1-phosphotransferase (EC 2.7.1.90), no gene assigned.
- CTP + D-fructose-6-phosphate -> CDP + D-fructose-1,6-bisphosphate in the cytosol. CTP:D-fructose-6-phosphate 1-phosphotransferase (EC 2.7.1.11), no gene assigned.
- UTP + D-fructose-6-phosphate -> UDP + D-fructose-1,6-bisphosphate in the cytosol. UTP:D-fructose-6-phosphate 1-phosphotransferase (EC 2.7.1.11), no gene assigned.
- ITP + D-fructose-6-phosphate -> IDP + D-fructose-1,6-bisphosphate in the cytosol. ITP:D-fructose-6-phosphate 1-phosphotransferase (EC 2.7.1.11), no gene assigned.
- AMP + ITP <-> ADP + IDP in the cytosol. adentylate kinase (ITP) (EC 2.7.4.3), no gene assigned.
- D-glucose-6-phosphate <-> D-fructose-6-phosphate in the cytosol. D-Glucose-6-phosphate ketol-isomerase (EC 5.3.1.9), no gene assigned.
- D-mannose-6-phosphate <-> D-fructose-6-phosphate in the cytosol. D-Mannose-6-phosphate ketol-isomerase (EC 5.3.1.8), no gene assigned.
- H2O + Glycerophosphodiester -> Alcohol + Glycerol-3-phosphate in the cytosol. Glycerophosphodiester glycerophosphohydrolase (EC 3.1.4.46), no gene assigned.
- H2O + Alcohol + R-S-S-R -> 2 RSH + ROOH in the cytosol. thiol-containing-reductant:hydroperoxide oxidoreductase (EC 1.11.1.15), no gene assigned.
- 2 RSH + ROOH <-> H2O + ROH + R-S-S-R in the cytosol. thiol-containing-reductant:hydroperoxide oxidoreductase (EC 1.11.1.15), no gene assigned.
- Glycerol-3-phosphate + 0.1 Palmitoyl-CoA + 0.03 strcoa + 0.03 Myristoyl-CoA + 0.07 fa11coa + 0.17 fa12coa + 0.01 fa1coa + 0.2 fa3coa + 0.34 fa4coa + 0.05 fa6coa <-> CoA + 0.01 1ag3p_BS in the cytosol. G3POA_BS (EC 2.3.1.15), no gene assigned.
- Glycerol-3-phosphate + 0.1 Palmitoyl-CoA + 0.03 strcoa + 0.03 Myristoyl-CoA + 0.07 Iso-C17:0 CoA + 0.17 Anteiso-C17:0 CoA + 0.01 Iso-C14:0 CoA + 0.2 Iso-C15:0 CoA + 0.34 Anteiso-C15:0 CoA + 0.05 Iso-C16:0 CoA <-> CoA + 0.01 1ag3p_BS in the cytosol. glycerol-3-phosphate O-acyltransferase (EC 2.3.1.15), no gene assigned.
- Glycerol-3-phosphate + Dodecanoyl-ACP -> ACP + 1-dodecanoyl-sn-glycerol 3-phosphate in the cytosol. glycerol-3-phosphate acyltransferase (C12:0) (EC 2.3.1.15), no gene assigned.
- CoA + Myristoyl-ACP <-> Myristoyl-CoA + ACP in the cytosol. tetradecanoyl-ACP:[acyl-carrier-protein] transferase (EC 2.3.1.1), no gene assigned.
- Glycerol-3-phosphate + Myristoyl-CoA -> CoA + 1-tetradecanoyl-sn-glycerol 3-phosphate in the cytosol. myristoyl-glycerol-3-phosphate O-acyltransferase (EC 2.3.1.15), no gene assigned.
- Myristoyl-ACP + 1-tetradecanoyl-sn-glycerol 3-phosphate -> ACP + 1,2-ditetradecanoyl-sn-glycerol 3-phosphate in the cytosol. 1-tetradecanoyl-sn-glycerol 3-phosphate O-acyltransferase (n-C14:0) (EC 2.3.1.51), no gene assigned.
- Tetradecenoyl-ACP + 1-tetradec-7-enoyl-sn-glycerol 3-phosphate <-> ACP + 1,2-ditetradec-7-enoyl-sn-glycerol 3-phosphate in the cytosol. 1-tetradec-7-enoyl-sn-glycerol 3-phosphate O-acyltransferase (n-C14:1) (EC 2.3.1.51), no gene assigned.
- Octadecenoyl-ACP + 1-octadec-11-enoyl-sn-glycerol 3-phosphate <-> ACP + 1,2-dioctadec-11-enoyl-sn-glycerol 3-phosphate in the cytosol. 1-octadec-7-enoyl-sn-glycerol 3-phosphate O-acyltransferase (n-C18:1) (EC 2.3.1.51), no gene assigned.
- Glycerol-3-phosphate + Tetradecenoyl-ACP <-> ACP + 1-tetradec-7-enoyl-sn-glycerol 3-phosphate in the cytosol. glycerol-3-phosphate acyltransferase (C14:1) (EC 2.3.1.15), no gene assigned.
- Glycerol-3-phosphate + Octadecenoyl-ACP <-> ACP + 1-octadec-11-enoyl-sn-glycerol 3-phosphate in the cytosol. glycerol-3-phosphate acyltransferase (C18:1) (EC 2.3.1.15), no gene assigned.
- CTP + 1,2-dioctadec-11-enoyl-sn-glycerol 3-phosphate <-> PPi + CDP-1,2-dioctadec-11-enoylglycerol in the cytosol. CDP-diacylglycerol synthetase (n-C18:1) (EC 2.7.7.41), no gene assigned.
- Glycerol-3-phosphate + CDP-1,2-dioctadec-11-enoylglycerol <-> CMP + Phosphatidylglycerophosphate dioctadec-11-enoyl in the cytosol. Phosphatidylglycerol synthase (n-C18:1) (EC 2.7.8.5), no gene assigned.
- CTP + 1,2-ditetradec-7-enoyl-sn-glycerol 3-phosphate <-> PPi + CDP-1,2-ditetradec-7-enoylglycerol in the cytosol. CDP-diacylglycerol synthetase (n-C14:1) (EC 2.7.7.41), no gene assigned.
- Glycerol-3-phosphate + CDP-1,2-ditetradec-7-enoylglycerol <-> CMP + Phosphatidylglycerophosphate ditetradec-7-enoyl in the cytosol. Phosphatidylglycerol synthase (n-C14:1) (EC 2.7.8.5), no gene assigned.
- CTP + 1,2-ditetradecanoyl-sn-glycerol 3-phosphate <-> PPi + CDP-1,2-ditetradecanoylglycerol in the cytosol. CDP-diacylglycerol synthetase (n-C14:0) (EC 2.7.7.41), no gene assigned.
- Glycerol-3-phosphate + CDP-1,2-ditetradecanoylglycerol <-> CMP + Phosphatidylglycerophosphate ditetradecanoyl in the cytosol. Phosphatidylglycerol synthase (n-C14:0) (EC 2.7.8.5), no gene assigned.
- Myristoyl-CoA + 1-tetradecanoyl-sn-glycerol 3-phosphate -> CoA + 1,2-ditetradecanoyl-sn-glycerol 3-phosphate in the cytosol. myristoyl-1-acylglycerol-3-phosphate O-acyltransferase (EC 2.3.1.51), no gene assigned.
- Dodecanoyl-ACP + 1-dodecanoyl-sn-glycerol 3-phosphate -> ACP + 1,2-didodecanoyl-sn-glycerol 3-phosphate in the cytosol. 1-tetradecanoyl-sn-glycerol 3-phosphate O-acyltransferase (n-C12:0) (EC 2.3.1.51), no gene assigned.
- CTP + 1,2-didodecanoyl-sn-glycerol 3-phosphate <-> PPi + CDP-1,2-didodecanoylglycerol in the cytosol. CDP-diacylglycerol synthetase (n-C12:0) (EC 2.7.7.41), no gene assigned.
- Glycerol-3-phosphate + CDP-1,2-didodecanoylglycerol <-> CMP + Phosphatidylglycerophosphate didodecanoyl in the cytosol. Phosphatidylglycerol synthase (n-C12:0) (EC 2.7.8.5), no gene assigned.
- Glycerol-3-phosphate + Myristoyl-ACP -> ACP + 1-tetradecanoyl-sn-glycerol 3-phosphate in the cytosol. glycerol-3-phosphate acyltransferase (C14:0) (EC 2.3.1.15), no gene assigned.
- Glycerol-3-phosphate + Palmitoyl-ACP -> ACP + 1-hexadecanoyl-sn-glycerol 3-phosphate in the cytosol. glycerol-3-phosphate acyltransferase (C16:0) (EC 2.3.1.15), no gene assigned.
- Palmitoyl-ACP + 1-hexadecanoyl-sn-glycerol 3-phosphate -> ACP + 1,2-dihexadecanoyl-sn-glycerol 3-phosphate in the cytosol. 1-hexadecanoyl-sn-glycerol 3-phosphate O-acyltransferase (n-C16:0) (EC 2.3.1.51), no gene assigned.
- CTP + 1,2-dihexadecanoyl-sn-glycerol 3-phosphate <-> PPi + CDP-1,2-dihexadecanoylglycerol in the cytosol. CDP-diacylglycerol synthetase (n-C16:0) (EC 2.7.7.41), no gene assigned.
- Glycerol-3-phosphate + CDP-1,2-dihexadecanoylglycerol -> CMP + Phosphatidylglycerophosphate dihexadecanoyl in the cytosol. Phosphatidylglycerol synthase (n-C16:0) (EC 2.7.8.5), no gene assigned.
- Palmitoyl-CoA + 1-hexadecanoyl-sn-glycerol 3-phosphate -> CoA + 1,2-dihexadecanoyl-sn-glycerol 3-phosphate in the cytosol. palmitoyl-1-acylglycerol-3-phosphate O-acyltransferase (EC 2.3.1.51), no gene assigned.
- Glycerol-3-phosphate + Hexadecenoyl-ACP -> ACP + 1-hexadec-9-enoyl-sn-glycerol 3-phosphate in the cytosol. glycerol-3-phosphate acyltransferase (C16:1) (EC 2.3.1.15), no gene assigned.
- Hexadecenoyl-ACP + 1-hexadec-9-enoyl-sn-glycerol 3-phosphate -> ACP + 1,2-dihexadec-9-enoyl-sn-glycerol 3-phosphate in the cytosol. 1-hexadec-7-enoyl-sn-glycerol 3-phosphate O-acyltransferase (n-C16:1) (EC 2.3.1.51), no gene assigned.
- CTP + 1,2-dihexadec-9-enoyl-sn-glycerol 3-phosphate <-> PPi + CDP-1,2-dihexadec-9-enoylglycerol in the cytosol. CDP-diacylglycerol synthetase (n-C16:1) (EC 2.7.7.41), no gene assigned.
- Glycerol-3-phosphate + CDP-1,2-dihexadec-9-enoylglycerol <-> CMP + Phosphatidylglycerophosphate dihexadec-9-enoyl in the cytosol. Phosphatidylglycerol synthase (n-C16:1) (EC 2.7.8.5), no gene assigned.
- Glycerol-3-phosphate + Octadecanoyl-ACP -> ACP + 1-octadecanoyl-sn-glycerol 3-phosphate in the cytosol. glycerol-3-phosphate acyltransferase (C18:0) (EC 2.3.1.15), no gene assigned.
- Octadecanoyl-ACP + 1-octadecanoyl-sn-glycerol 3-phosphate -> ACP + 1,2-dioctadecanoyl-sn-glycerol 3-phosphate in the cytosol. 1-octadecanoyl-sn-glycerol 3-phosphate O-acyltransferase (n-C18:0) (EC 2.3.1.51), no gene assigned.
- CTP + 1,2-dioctadecanoyl-sn-glycerol 3-phosphate <-> PPi + CDP-1,2-dioctadecanoylglycerol in the cytosol. CDP-diacylglycerol synthetase (n-C18:0) (EC 2.7.7.41), no gene assigned.
- Glycerol-3-phosphate + CDP-1,2-dioctadecanoylglycerol <-> CMP + Phosphatidylglycerophosphate dioctadecanoyl in the cytosol. Phosphatidylglycerol synthase (n-C18:0) (EC 2.7.8.5), no gene assigned.
- strcoa + 1-octadecanoyl-sn-glycerol 3-phosphate -> CoA + 1,2-dioctadecanoyl-sn-glycerol 3-phosphate in the cytosol. stearoyl-1-acylglycerol-3-phosphate O-acyltransferase (EC 2.3.1.51), no gene assigned.
- Glycerol-3-phosphate + Palmitoyl-CoA -> CoA + 1-hexadecanoyl-sn-glycerol 3-phosphate in the cytosol. palmitoyl-glycerol-3-phosphate O-acyltransferase (EC 2.3.1.15), no gene assigned.
- Glycerol-3-phosphate + fa11coa -> CoA + 1-isoheptadecanoyl-sn-glycerol 3-phosphate in the cytosol. isoheptadecanoyl-glycerol-3-phosphate O-acyltransferase (EC 2.3.1.15), no gene assigned.
- fa11coa + 1-isoheptadecanoyl-sn-glycerol 3-phosphate -> CoA + 1,2-diisoheptadecanoyl-sn-glycerol 3-phosphate in the cytosol. isoheptadecanoyl-1-acylglycerol-3-phosphate O-acyltransferase (EC 2.3.1.51), no gene assigned.
- CTP + 1,2-diisoheptadecanoyl-sn-glycerol 3-phosphate <-> PPi + CDP-1,2-diisoheptadecanoylglycerol in the cytosol. isoheptadecanoyl-phosphatidate cytidylyltransferase (EC 2.7.7.41), no gene assigned.
- Glycerol-3-phosphate + CDP-1,2-diisoheptadecanoylglycerol -> CMP + Diisoheptadecanoylphosphatidylglycerophosphate in the cytosol. isoheptadecanoyl-CDPdiacylglycerol:sn-glycerol-3-phosphate 3-phosphatidyltransferase (EC 2.7.8.5), no gene assigned.
- Glycerol-3-phosphate + fa12coa -> CoA + 1-anteisoheptadecanoyl-sn-glycerol 3-phosphate in the cytosol. anteisoheptadecanoyl-glycerol-3-phosphate O-acyltransferase (EC 2.3.1.15), no gene assigned.
- fa12coa + 1-anteisoheptadecanoyl-sn-glycerol 3-phosphate -> CoA + 1,2-dianteisoheptadecanoyl-sn-glycerol 3-phosphate in the cytosol. anteisoheptadecanoyl-1-acylglycerol-3-phosphate O-acyltransferase (EC 2.3.1.51), no gene assigned.
- CTP + 1,2-dianteisoheptadecanoyl-sn-glycerol 3-phosphate <-> PPi + CDP-1,2-dianteisoheptadecanoylglycerol in the cytosol. anteisoheptadecanoyl-phosphatidate cytidylyltransferase (EC 2.7.7.41), no gene assigned.
- Glycerol-3-phosphate + CDP-1,2-dianteisoheptadecanoylglycerol -> CMP + Dianteisoheptadecanoylphosphatidylglycerophosphate in the cytosol. anteisoheptadecanoyl-CDPdiacylglycerol:sn-glycerol-3-phosphate 3-phosphatidyltransferase (EC 2.7.8.5), no gene assigned.
- Glycerol-3-phosphate + fa1coa -> CoA + 1-isotetradecanoyl-sn-glycerol 3-phosphate in the cytosol. isotetradecanoyl-glycerol-3-phosphate O-acyltransferase (EC 2.3.1.15), no gene assigned.
- fa1coa + 1-isotetradecanoyl-sn-glycerol 3-phosphate -> CoA + 1,2-diisotetradecanoyl-sn-glycerol 3-phosphate in the cytosol. isotetradecanoyl-1-acylglycerol-3-phosphate O-acyltransferase (EC 2.3.1.51), no gene assigned.
- CTP + 1,2-diisotetradecanoyl-sn-glycerol 3-phosphate <-> PPi + CDP-1,2-diisotetradecanoylglycerol in the cytosol. isotetradecanoyl-phosphatidate cytidylyltransferase (EC 2.7.7.41), no gene assigned.
- Glycerol-3-phosphate + CDP-1,2-diisotetradecanoylglycerol -> CMP + Diisotetradecanoylphosphatidylglycerophosphate in the cytosol. isotetradecanoyl-CDPdiacylglycerol:sn-glycerol-3-phosphate 3-phosphatidyltransferase (EC 2.7.8.5), no gene assigned.
- Glycerol-3-phosphate + fa3coa -> CoA + 1-isopentadecanoyl-sn-glycerol 3-phosphate in the cytosol. isopentadecanoyl-glycerol-3-phosphate O-acyltransferase (EC 2.3.1.15), no gene assigned.
- fa3coa + 1-isopentadecanoyl-sn-glycerol 3-phosphate -> CoA + 1,2-diisopentadecanoyl-sn-glycerol 3-phosphate in the cytosol. isopentadecanoyl-1-acylglycerol-3-phosphate O-acyltransferase (EC 2.3.1.51), no gene assigned.
- CTP + 1,2-diisopentadecanoyl-sn-glycerol 3-phosphate <-> PPi + CDP-1,2-diisopentadecanoylglycerol in the cytosol. isopentadecanoyl-phosphatidate cytidylyltransferase (EC 2.7.7.41), no gene assigned.
- Glycerol-3-phosphate + CDP-1,2-diisopentadecanoylglycerol -> CMP + Diisopentadecanoylphosphatidylglycerophosphate in the cytosol. isopentadecanoyl-CDPdiacylglycerol:sn-glycerol-3-phosphate 3-phosphatidyltransferase (EC 2.7.8.5), no gene assigned.
- Glycerol-3-phosphate + fa4coa -> CoA + 1-anteisopentadecanoyl-sn-glycerol 3-phosphate in the cytosol. anteisopentadecanoyl-glycerol-3-phosphate O-acyltransferase (EC 2.3.1.15), no gene assigned.
- fa4coa + 1-anteisopentadecanoyl-sn-glycerol 3-phosphate -> CoA + 1,2-dianteisopentadecanoyl-sn-glycerol 3-phosphate in the cytosol. anteisopentadecanoyl-1-acylglycerol-3-phosphate O-acyltransferase (EC 2.3.1.51), no gene assigned.
- CTP + 1,2-dianteisopentadecanoyl-sn-glycerol 3-phosphate <-> PPi + CDP-1,2-dianteisopentadecanoylglycerol in the cytosol. anteisopentadecanoyl-phosphatidate cytidylyltransferase (EC 2.7.7.41), no gene assigned.
- Glycerol-3-phosphate + CDP-1,2-dianteisopentadecanoylglycerol -> CMP + Dianteisopentadecanoylphosphatidylglycerophosphate in the cytosol. anteisopentadecanoyl-CDPdiacylglycerol:sn-glycerol-3-phosphate 3-phosphatidyltransferase (EC 2.7.8.5), no gene assigned.
- Glycerol-3-phosphate + fa6coa -> CoA + 1-isohexadecanoyl-sn-glycerol 3-phosphate in the cytosol. isohexadecanoyl-glycerol-3-phosphate O-acyltransferase (EC 2.3.1.15), no gene assigned.
- fa6coa + 1-isohexadecanoyl-sn-glycerol 3-phosphate -> CoA + 1,2-diisohexadecanoyl-sn-glycerol 3-phosphate in the cytosol. isohexadecanoyl-1-acylglycerol-3-phosphate O-acyltransferase (EC 2.3.1.51), no gene assigned.
- CTP + 1,2-diisohexadecanoyl-sn-glycerol 3-phosphate <-> PPi + CDP-1,2-diisohexadecanoylglycerol in the cytosol. isohexadecanoyl-phosphatidate cytidylyltransferase (EC 2.7.7.41), no gene assigned.
- Glycerol-3-phosphate + CDP-1,2-diisohexadecanoylglycerol -> CMP + Diisohexadecanoylphosphatidylglycerophosphate in the cytosol. isohexadecanoyl-CDPdiacylglycerol:sn-glycerol-3-phosphate 3-phosphatidyltransferase (EC 2.7.8.5), no gene assigned.
- H2O + sn-glycero-3-Phospho-1-inositol -> Glycerol-3-phosphate + L-Inositol in the cytosol. sn-Glycero-3-phospho-1-inositol glycerophosphohydrolase (EC 3.1.4.44, 3.1.4.46), no gene assigned.
- H2O + S-Ribosylhomocysteine -> D-Ribose + Homocysteine in the cytosol. S-(5-deoxy-D-ribos-5-yl)-L-homocysteine homocysteine-lyase (EC 4.4.1.21), no gene assigned.
- CELB <-> D-Glucosyl-D-mannose in the cytosol. Cellobiose 2-epimerase (EC 5.1.3.11), no gene assigned.
- CTP + Sedoheptulose7-phosphate -> CDP + Sedoheptulose 1,7-bisphosphate in the cytosol. CTP:Sedoheptulose 7-phosphate 1-phosphotransferase (EC 2.7.1.11), no gene assigned.
- ITP + Sedoheptulose7-phosphate -> IDP + Sedoheptulose 1,7-bisphosphate in the cytosol. ITP:Sedoheptulose 7-phosphate 1-phosphotransferase (EC 2.7.1.11), no gene assigned.
- H2O + Pyrimidine 5'-nucleotide -> 3 H+ + ribose-5-phosphate + Pyrimidine in the cytosol. Pyrimidine-5'-nucleotide phosphoribo(deoxyribo)hydrolase (EC 3.2.2.10), no gene assigned.
- TPP + Sedoheptulose7-phosphate <-> ribose-5-phosphate + 2-(1,2-Dihydroxyethyl)-TPP in the cytosol. D-Sedoheptulose-7-phosphate:thiamin diphosphate (EC 2.2.1.1), no gene assigned.
- TPP + D-Xylulose5-phosphate <-> Glyceraldehyde3-phosphate + 2-(1,2-Dihydroxyethyl)-TPP in the cytosol. D-xylulose-5-phosphate:thiamin diphosphate (EC 2.2.1.1, 2.2.1.3), no gene assigned.
- H2O + Pyruvate + Glyceraldehyde3-phosphate -> Phosphate + CO2 + 1-Deoxy-D-xylulose in the cytosol. Hypothetical enzyme, no gene assigned.
- L-Tyrosine + L-Cysteine + 1-Deoxy-D-xylulose -> H2O + CO2 + NH3 + Pyruvate + 2 H+ + 4-Methyl-5--2-hydroxyethyl-thiazole + 4-Hydroxy-benzylalcohol in the cytosol. thiazole synthesis from xylulose, no gene assigned.
- TPP + ALCTT <-> Pyruvate + 2-Hydroxyethyl-ThPP in the cytosol. 2-Acetolactate pyruvate-lyase (carboxylating) (EC 2.2.1.6), no gene assigned.
- CoA + Pyruvate + Oxidizedferredoxin -> CO2 + Acetyl-CoA + H+ + Reducedferredoxin in the cytosol. rxn05938 (EC 1.2.7.1), no gene assigned.
- Acetyl-CoA + Maltose -> CoA + Acetyl-maltose in the cytosol. Acetyl-CoA:maltose O-acetyltransferase (EC 2.3.1.79), no gene assigned.
- Acetyl-CoA + Bekanamycin -> CoA + H+ + N6'-Acetylkanamycin-B in the cytosol. Acetyl-CoA:kanamycin-B N6'-acetyltransferase (EC 2.3.1.82), no gene assigned.
- Acetyl-CoA + beta-D-Galactoside -> CoA + 6-Acetyl-beta-D-galactoside in the cytosol. Acyl-CoA:beta-D-galactoside 6-acetyltransferase (EC 2.3.1.18), no gene assigned.
- Acetyl-CoA + Carboxybiotin-carboxyl-carrier protein -> Malonyl-CoA + Holo-[carboxylase] in the cytosol. Acetyl-CoA:carbon-dioxide ligase (ADP-forming) (EC 6.4.1.2), no gene assigned.
- Acetyl-CoA + D-Glucose -> CoA + 6-Acetyl-D-glucose in the cytosol. D-glucose O-acetyltransferase (EC 2.3.1.79), no gene assigned.
- Acetyl-CoA + Phosphinothricin <-> CoA + N-Acetylphinothricin in the cytosol. acetyl-CoA:phosphinothricin N-acetyltransferase (EC 2.3.1.183), no gene assigned.
- 2 L-Glutamate + Oxidizedferredoxin <-> 2-Oxoglutarate + L-Glutamine + 2 H+ + Reducedferredoxin in the cytosol. L-Glutamate:ferredoxin oxidoreductase (transaminating) (EC 1.4.7.1), no gene assigned.
- 2-Oxoglutarate + 4-Hydroxy-L-glutamate <-> L-Glutamate + 4-Hydroxy-2-oxoglutarate in the cytosol. 4-Hydroxy-L-glutamate:2-oxoglutarate aminotransferase (EC 2.6.1.23, 2.6.1.1), no gene assigned.
- ATP + L-Glutamate + 10-Formyltetrahydrofolate -> ADP + Phosphate + H+ + 10-Formyl-THF-L-glutamate in the cytosol. 10-Formyltetrahydrofolate:L-glutamate ligase (ADP-forming) (EC 6.3.2.12, 6.3.2.17), no gene assigned.
- ATP + L-Glutamate + 10-Formyl-THF-L-glutamate -> ADP + Phosphate + H+ + 10-Formyl-THF-polyglutamate in the cytosol. 10-Formyltetrahydrofolyl L-glutamate:L-glutamate gamma-ligase (EC 6.3.2.17), no gene assigned.
- NADPH + CO2 + 2-Oxoglutarate -> NADP + 2 H+ + Oxalosuccinate in the cytosol. Oxalosuccinate:NADP+ oxidoreductase (decarboxylating) (EC 1.1.1.42), no gene assigned.
- CO2 + H+ + Succinyl-CoA + Reducedferredoxin <-> CoA + 2-Oxoglutarate + Oxidizedferredoxin in the cytosol. 2-oxoglutarate synthase (rev) (EC 1.2.7.3), no gene assigned.
- NADH + 2-Oxoglutarate + H+ -> NAD + 2-Hydroxyglutarate in the cytosol. rxn11732 (EC 1.1.1.95), no gene assigned.
- CoA + 2-Oxobutyrate + Oxidizedferredoxin <-> CO2 + H+ + Propionyl-CoA + Reducedferredoxin in the cytosol. 2-oxobutanoate:ferredoxin 2-oxidoreductase (CoA-propionylating) (EC 1.2.7.1, 1.2.7.2), no gene assigned.
- CO2 + H+ + S-2-(Indol-3-yl)acetyl-CoA + Reducedferredoxin -> CoA + Indolepyruvate + Oxidizedferredoxin in the cytosol. 3-(indol-3-yl)pyruvate:ferredoxin oxidoreductase (EC 1.2.7.8), no gene assigned.
- Pyruvate + H+ + Protein N-pros-phosphohistidine -> Phosphoenolpyruvate + Protein histidine in the cytosol. Phosphoenolpyruvate:protein-L-histidine N-pros-phosphotransferase (EC 2.7.3.9), no gene assigned.
- UDP + Phosphoenolpyruvate -> Pyruvate + UTP in the cytosol. UTP:pyruvate O2-phosphotransferase (EC 2.7.1.40), no gene assigned.
- CoA + Pyruvate + FMN + H+ -> CO2 + Acetyl-CoA + FMNH2 in the cytosol. PDH2 (EC 1.2.7.1), no gene assigned.
- 5-10-Methylenetetrahydrofolate + dUMP + FMNH2 <-> FMN + Tetrahydrofolate + dTMP in the cytosol. TMDSf (EC 2.1.1.45), no gene assigned.
- NAD + Tetrahydrofolate -> NADH + 3 H+ + Folate in the cytosol. 5,6,7,8-Tetrahydrofolate:NAD+ oxidoreductase (EC 1.5.1.3), no gene assigned.
- NADP + Tetrahydrofolate -> NADPH + 3 H+ + Folate in the cytosol. 5,6,7,8-Tetrahydrofolate:NADP+ oxidoreductase (EC 1.5.1.3), no gene assigned.
- Pyruvate + TTP <-> Phosphoenolpyruvate + dTDP in the cytosol. rxn90005 (EC 2.7.1.40), no gene assigned.
- UTP + Sedoheptulose7-phosphate -> UDP + Sedoheptulose 1,7-bisphosphate in the cytosol. UTP:Sedoheptulose 7-phosphate 1-phosphotransferase (EC 2.7.1.11), no gene assigned.
- UTP + N-Acetyl-D-glucosamine1-phosphate <-> PPi + UDP-N-acetyl-D-galactosamine in the cytosol. UDP-N-acetylglucosamine diphosphorylase (EC 2.7.7.23), no gene assigned.
- H2O + UDP-N-acetyl-D-galactosamine -> UMP + N-Acetyl-D-galactosamine 1-phosphate in the cytosol. UDP-N-acetyl-D-galactosamine pyrophosphohydrolase (periplasm) (EC 3.6.1.45), no gene assigned.
- Undecaprenylphosphate + UDP-N-acetylmuramoyl-L-alanyl-D-glutamyl-L-lysyl-D-alanyl-D-alanine <-> UMP + N-acetylmuramoyl-L-alanyl-D-glutamyl-L-lysyl-D-alanyl-D-alanine-diphosphoundecaprenol in the cytosol. UDPMurAc(oyl-L-Ala-D-gamma-Glu-L-Lys-D-Ala-D-Ala):undecaprenyl- (EC 2.7.8.13), no gene assigned.
- UDP-N-acetylglucosamine + N-acetylmuramoyl-L-alanyl-D-glutamyl-L-lysyl-D-alanyl-D-alanine-diphosphoundecaprenol <-> UDP + Undecaprenyl-diphospho-N-acetylmuramoyl-(N-acetylglucosamine)-L-alanyl-D-glutamyl-L-lysyl-D-alanyl-D-alanine in the cytosol. UDP-N-acetylglucosamine-N-acetylmuramyl-(pentapeptide)pyrophosphoryl-undecaprenol N-acetylglucosamine transferase (EC 2.4.1.227), no gene assigned.
- ATP + NH3 + Undecaprenyl-diphospho-N-acetylmuramoyl-(N-acetylglucosamine)-L-alanyl-D-glutamyl-L-lysyl-D-alanyl-D-alanine -> ADP + Phosphate + H+ + Undecaprenyl-diphospho-N-acetylmuramoyl-(N-acetylglucosamine)-L-alanyl-D-glutaminyl-L-lysyl-D-alanyl-D-alanine in the cytosol. Undecaprenyl-diphospho-N-acetylmuramoyl-(N-acetylglucosamine)- (EC 6.3.1.2), no gene assigned.
- 2-Oxobutyrate + 2-Hydroxyethyl-ThPP -> TPP + 2-Aceto-2-hydroxybutanoate in the cytosol. (S)-2-Aceto-2-hydroxybutanoate pyruvate-lyase (carboxylating) (EC 2.2.1.6), no gene assigned.
- NAD + 4-Hydroxy-benzylalcohol <-> NADH + H+ + p-Hydroxybenzaldehyde in the cytosol. 4-hydroxy-benzyl-alcohol dehydrogenase, no gene assigned.
- ATP + Streptomycin -> PPi + 3''-Adenylylstreptomycin in the cytosol. ATP:streptomycin 3''-adenylyltransferase (EC 2.7.7.47), no gene assigned.
- NADPH + H+ + 5-Dehydroshikimate -> NADP + Shikimate in the cytosol. Shikimate:NADP+ 5-oxidoreductase (EC 1.1.1.25), no gene assigned.
- CTP + N-Acylneuraminate -> PPi + CMP-N-acylneuraminate in the cytosol. CTP:N-acylneuraminate cytidylyltransferase (EC 2.7.7.43), no gene assigned.
- H2O + D-O-Phosphoserine -> Phosphate + H+ + D-Serine in the cytosol. D-O-Phosphoserine phosphohydrolase (EC 3.1.3.3), no gene assigned.
- dTDPglucose <-> dTDP-galactose in the cytosol. dTDPglucose 4-epimerase (EC 5.1.3.2), no gene assigned.
- 2-Oxo-3-hydroxyisovalerate -> ALCTT in the cytosol. 2-Acetolactate methylmutase (EC 5.4.99.3, 1.1.1.86), no gene assigned.
- H2O + 3'-Ribonucleotide -> Phosphate + H+ + Ribonucleoside in the cytosol. 3'-Ribonucleotide phosphohydrolase (EC 3.1.3.6), no gene assigned.
- (2R,3S)-2,3-Dimethylmalate <-> H2O + Dimethylmaleic acid in the cytosol. (2R,3S)-2,3-dimethylmalate hydro-lyase (dimethylmaleate-forming) (EC 4.2.1.85), no gene assigned.
- H2O + 2',3'-Cyclic nucleotide -> Nucleoside 3'-phosphate in the cytosol. Nucleoside-2',3'-cyclic-phosphate 3'-nucleotidohydrolase (EC 3.1.4.16), no gene assigned.
- NAD + (S,S)-2,3-Butanediol <-> NADH + H+ + (S)-Acetoin in the cytosol. (S,S)-Butane-2,3-diol:NAD+ oxidoreductase (EC 1.1.1.76), no gene assigned.
- H2O + N-Acetylmuramoyl-Ala <-> L-Alanine + N-Acetyl-D-muramoate in the cytosol. N-Acetylmuramoyl-Ala amidohydrolase (EC 3.5.1.28), no gene assigned.
- H2O + N-Acetylmuramoyl-Ala <-> L-Alanine + N-Acetylmuramate in the cytosol. N-Acetylmuramoyl-Ala amidohydrolase (EC 3.5.1.28), no gene assigned.
- H2O + Globoside -> N-Acetyl-D-chondrosamine + Trihexosylceramide in the cytosol. Trihexosylceramide N-acetylhexosaminohydrolase (EC 3.2.1.52), no gene assigned.
- 3-Phospho-D-erythronate <-> H2O + Phosphoenol-4-deoxy-3-tetrulosonate in the cytosol. 3-Phospho-D-erythronate hydro-lyase (EC 4.2.1.11), no gene assigned.
- NADP + Phosphate + L-Glutamate1-semialdehyde <-> NADPH + L-Glutamyl 1-phosphate in the cytosol. (S)-4-Amino-5-oxopentanoate:NADP+ 5-oxidoreductase (EC 1.2.1.41), no gene assigned.
- H2O + Glycodeoxycholate <-> Glycine + Deoxycholate in the cytosol. Glycodeoxycholate amidohydrolase (EC 3.5.1.24), no gene assigned.
- H2O + Taurodeoxycholate <-> Taurine + Deoxycholate in the cytosol. Taurodeoxycholate amidohydrolase (EC 3.5.1.24), no gene assigned.